One subsystem of KBase model GCF_000012905.2, a genome-scale metabolic model of Cereibacter sphaeroides 2.4.1: 19 reactions and 18 genes.
The model file names no subsystems; reactions are grouped by the subsystem or pathway that their identifiers have in BiGG, VMH, KEGG or MetaCyc, so a group may be only a fragment of its pathway.

- ATP + Shikimate ⇌ ADP + H+ + 3-phosphoshikimate in the cytosol. ATP:shikimate 3-phosphotransferase (EC 2.7.1.71), encoded by RSP_2817. KEGG R02412.
- Phosphoenolpyruvate + 3-phosphoshikimate ⇌ Phosphate + 5-O--1-Carboxyvinyl-3-phosphoshikimate in the cytosol. Phosphoenolpyruvate:3-phosphoshikimate 5-O-(1-carboxyvinyl)-transferase (EC 2.5.1.19), encoded by RSP_3592. KEGG R03460.
- 5-O--1-Carboxyvinyl-3-phosphoshikimate → Phosphate + Chorismate in the cytosol. 5-O-(1-Carboxyvinyl)-3-phosphoshikimate phosphate-lyase (chorismate-forming) (EC 4.2.3.5), encoded by RSP_1389. KEGG R01714.
- L-Glutamine + Chorismate → Pyruvate + L-Glutamate + H+ + Anthranilate in the cytosol. Chorismate pyruvate-lyase (amino-accepting) (EC 4.1.3.27), encoded by RSP_2004 and RSP_2002. KEGG R00986.
- Anthranilate + PRPP → PPi + H+ + N-5-phosphoribosyl-anthranilate in the cytosol. N-(5-Phospho-D-ribosyl)anthranilate:pyrophosphate phosphoribosyl-transferase (EC 2.4.2.18), encoded by RSP_2001. KEGG R01073.
- N-5-phosphoribosyl-anthranilate ⇌ 1-(2-carboxyphenylamino)-1-deoxyribulose 5-phosphate in the cytosol. N-(5-Phospho-beta-D-ribosyl)anthranilate ketol-isomerase (EC 5.3.1.24), encoded by RSP_3587. KEGG R03509.
- H+ + 1-(2-carboxyphenylamino)-1-deoxyribulose 5-phosphate → H2O + CO2 + Indoleglycerol phosphate in the cytosol. 1-(2-Carboxyphenylamino)-1-deoxy-D-ribulose-5-phosphate carboxy-lyase(cyclizing) (EC 4.1.1.48), encoded by RSP_6214. KEGG R03508.
- Indoleglycerol phosphate ⇌ Glyceraldehyde3-phosphate + indol in the cytosol. (1S,2R)-1-C-(indol-3-yl)glycerol 3-phosphate D-glyceraldehyde-3-phosphate-lyase (EC 4.1.2.8, 4.2.1.20), encoded by RSP_3585 and RSP_0831 and RSP_0208. KEGG R02340.
- L-Serine + indol → H2O + L-Tryptophan in the cytosol. L-serine hydro-lyase (adding indole; L-tryptophan-forming) (EC 4.2.1.122, 4.2.1.20), encoded by RSP_3585 and RSP_0831 and RSP_0208. KEGG R00674.
- NH3 + Chorismate → H2O + Pyruvate + H+ + Anthranilate in the cytosol. chorismate pyruvate-lyase (amino-accepting; anthranilate-forming) (EC 4.1.3.27), encoded by RSP_2004 and RSP_2002. KEGG R00985.
- Chorismate → Prephenate in the cytosol. Chorismate pyruvatemutase (EC 5.4.99.5), no gene assigned. KEGG R01715.
- NAD + Prephenate → NADH + CO2 + p-hydroxyphenylpyruvate in the cytosol. Prephenate:NAD+ oxidoreductase(decarboxylating) (EC 1.3.1.12), encoded by RSP_6215. KEGG R01728.
- NADP + Prephenate → NADPH + CO2 + p-hydroxyphenylpyruvate in the cytosol. Prephenate:NADP+ oxidoreductase(decarboxylating) (EC 1.3.1.13), encoded by RSP_6215. KEGG R01730.
- H+ + Prephenate → H2O + CO2 + Phenylpyruvate in the cytosol. prephenate hydro-lyase (decarboxylating; phenylpyruvate-forming) (EC 4.2.1.51, 4.2.1.91), encoded by RSP_0706. KEGG R01373.
- Oxaloacetate + Pretyrosine ⇌ L-Aspartate + Prephenate in the cytosol. L-arogenate:2-oxoglutarate aminotransferase (EC 2.6.1.57, 2.6.1.78), encoded by RSP_2284. KEGG R01731.
- NADP + Shikimate ⇌ NADPH + H+ + 3-Dehydroshikimate in the cytosol. Shikimate:NADP+ 3-oxidoreductase (EC 1.1.1.25, 1.1.1.282), encoded by RSP_1234. KEGG R02413.
- H2O + Phosphoenolpyruvate + D-Erythrose4-phosphate → Phosphate + DAHP in the cytosol. Phosphoenolpyruvate:D-erythrose-4-phosphate C-(1-carboxyvinyl)transferase (phosphate hydrolysing, 2-carboxy-2-oxoethyl-forming) (EC 2.5.1.54, 4.1.2.15), encoded by RSP_2921. KEGG R01826.
- DAHP → Phosphate + 5-Dehydroquinate in the cytosol. 2-Dehydro-3-deoxy-D-arabino-heptonate 7-phosphate phosphate-lyase (cyclyzing) (EC 4.2.3.4), encoded by RSP_2818. KEGG R03083.
- 5-Dehydroquinate → H2O + 3-Dehydroshikimate in the cytosol. 3-Dehydroquinate hydro-lyase (EC 4.2.1.10), encoded by RSP_3376. KEGG R03084.

Subsystem: Phenylalanine, tyrosine and tryptophan biosynthesis